Organism: Bos taurus
Category: Metabolic
Propagated by homology from PW039356

Summary
A triglyceride (TG, triacylglycerol, TAG, or triacylglyceride) is an ester derived from glycerol and three fatty acids. Triglycerides are the main constituents of body fat in humans and other animals, as well as vegetable fat. They are also present in the blood to enable the bidirectional transference of adipose fat and blood glucose from the liver, and are a major component of human skin oils. (Wikipedia) De novo biosynthesis of triglycerides is also known as the phosphatidic acid pathway, and it is mainly associated with the liver and adipose tissue. All membrane-localized enzymes are coloured dark green in the image. First, dihydroxyacetone phosphate (or glycerone phosphate) from glycolysis is used by the cytosolic enzyme glycerol-3-phosphate dehydrogenase [NAD(+)] to synthesize sn-glycerol 3-phosphate. Second, the mitochondrial outer membrane enzyme glycerol-3-phosphate acyltransferase esterifies an acyl-group to the sn-1 position of sn-glycerol 3-phosphate to form 1-acyl-sn-glycerol 3-phosphate (lysophosphatidic acid or LPA). The next three steps are localized to the endoplasmic reticulum membrane. The enzyme 1-acyl-sn-glycerol-3-phosphate acyltransferase converts LPA into phosphatidic acid (1,2-diacyl-sn-glycerol 3-phosphate) by esterifying an acyl-group to the sn-2 position of the glycerol backbone. Next, magnesium-dependent phosphatidate phosphatase catalyzes the conversion of phosphatidic acid into diacylglycerol. Last, the enzyme diacylglycerol O-acyltransferase synthesizes triacylglycerol from diacylglycerol and a fatty acyl-CoA.

Reactions among these elements
1. Dihydroxyacetone phosphate + NADH => Glycerol 3-phosphate + NAD; catalysed by Glycerol-3-phosphate dehydrogenase [NAD(+)], cytoplasmic (GPD1)
2. Anteisoheneicosanoyl-CoA + Glycerol 3-phosphate => Coenzyme A + LysoPA(a-21:0/0:0); catalysed by Glycerol-3-phosphate acyltransferase (GNPAT)
3. LysoPA(a-21:0/0:0) + Isotetradecanoyl-CoA => Coenzyme A + PA(a-21:0/i-14:0); catalysed by 1-Acyl-sn-glycerol-3-phosphate acyltransferase (AGPAT1)
4. PA(a-21:0/i-14:0) + Water => DG(a-21:0/i-14:0/0:0) + Phosphate; catalysed by Phosphatidate phosphatase
5. DG(a-21:0/i-14:0/0:0) + Stearoyl-CoA => TG(a-21:0/i-14:0/18:0) + Coenzyme A; catalysed by Diacylglycerol O-acyltransferase

Proteins
Glycerol-3-phosphate dehydrogenase [NAD(+)], cytoplasmic (GPD1, Q5EA88)

Metabolites
Anteisoheneicosanoyl-CoA; Coenzyme A; DG(a-21:0/i-14:0/0:0); Dihydroxyacetone phosphate; Glycerol 3-phosphate; Hydrogen Ion; Isotetradecanoyl-CoA; LysoPA(a-21:0/0:0); NAD; NADH; PA(a-21:0/i-14:0); Phosphate; Stearoyl-CoA; TG(a-21:0/i-14:0/18:0); Water

Pathway: De Novo Triacylglycerol Biosynthesis TG(a-21:0/i-14:0/18:0) (PW164457)